EX_glcn_e10.0-EX_tyr__L_e15.0Context_Model (extrevaro/e-merlin): Murein Recycling
Organism: Escherichia coli str. K-12 substr. MG1655
5 reactions and 9 genes.
The model file names no subsystems; reactions are grouped by the subsystem or pathway that their identifiers have in BiGG, VMH, KEGG or MetaCyc, so a group may be only a fragment of its pathway.

1. N-Acetyl-D-glucosamine(anhydrous)N-Acetylmuramyl-tripeptide amidase (periplasm) (AGM3PApp)
   N-Acetyl-D-glucosamine(anhydrous)N-Acetylmuramyl-tripeptide + H2O -> L-alanine-D-glutamate-meso-2,6-diaminoheptanedioate + N-Acetyl-D-glucosamine(anhydrous)N-Acetylmuramic acid  (periplasm)
   Genes: amiA [b2435] or amiC [b2817] or amiB [b4169]

2. N-Acetyl-D-glucosamine(anhydrous)N-Acetylmuramyl-tetrapeptide amidase (periplasm) (AGM4PApp)
   N-Acetyl-D-glucosamine(anhydrous)N-Acetylmuramyl-tetrapeptide + H2O -> L-alanine-D-glutamate-meso-2,6-diaminoheptanedioate-D-alanine + N-Acetyl-D-glucosamine(anhydrous)N-Acetylmuramic acid  (periplasm)
   Genes: amiA [b2435] or amiC [b2817] or amiB [b4169]

3. Tetrapeptide (LalaDgluMdapDala) transport via ABC system (periplasm) (4PEPTabcpp)
   L-alanine-D-glutamate-meso-2,6-diaminoheptanedioate-D-alanine [periplasm] + ATP C10H12N5O13P3 [cytosol] + H2O [cytosol] -> L-alanine-D-glutamate-meso-2,6-diaminoheptanedioate-D-alanine [cytosol] + ADP C10H12N5O10P2 [cytosol] + H+ [cytosol] + Phosphate [cytosol]
   Genes: oppA [b1243] and oppB [b1244] and oppC [b1245] and oppD [b1246] and oppF [b1247]

4. L-alanyl-gamma-L-glutamate peptidase (LALGP), EC 3.4.13.18
   L-alanine-L-glutamate + H2O -> L-Alanine + L-Glutamate  (cytosol)
   Genes: pepD [b0237]

5. Murein L,D-endopeptidase (murein3px3p) (periplasm) (MLDEP1pp)
   H2O + Two disacharide linked murein units, tripeptide crosslinked tripeptide (A2pm->A2pm) (middle of chain) -> Two linked disacharide tripeptide murein units (uncrosslinked, middle of chain)  (periplasm)